Path2Models BMID000000140624: Biotin metabolism
Organism: Rickettsia conorii (strain ATCC VR-613 / Malish 7)
10 reactions and 5 genes.
The model assigns no subsystems; reactions are grouped by the KEGG pathway of their KEGG reaction, so a group may be only a fragment of its pathway. Arrows are two-way because the pipeline did not curate directions.

reaction | equation | compartment | EC | gene rule | PMID
MNXR48741_i: Biotinyl-5'-AMP:apo-[carboxylase] ligase (AMP-forming) | H(+) + AMP + Holo-[carboxylase] <=> biotinyl-5'-AMP + Apo-[carboxylase] | intracellular | 6.3.4.10, 6.3.4.11, 6.3.4.15, 6.3.4.9 | RC_RS03890 [RC0773] | -
MNXR934_i: biotin:CoA ligase (AMP-forming) | H(+) + ATP + biotin <=> diphosphate(3-) + biotinyl-5'-AMP | intracellular | 6.2.1.11, 6.3.4.10, 6.3.4.11, 6.3.4.15, 6.3.4.9 | RC_RS03890 [RC0773] | -
MNXR61368_i: 3-hydroxyglutaryl-[acp]-methyl-ester:NADP+ oxidoreductase | H(+) + NADPH + 3-Ketoglutaryl-[acp] methyl ester <=> NADP(+) + 3-Hydroxyglutaryl-[acp] methyl ester | intracellular | 1.1.1.100 | fabG [RC1183] | -
MNXR61369_i: 3-hydroxyglutaryl-[acp]-methyl-ester hydro-lyase | H2O + Enoylglutaryl-[acp] methyl ester <=> 3-Hydroxyglutaryl-[acp] methyl ester | intracellular | 4.2.1.59 | fabZ [RC0009] | -
MNXR61370_i: glutaryl-[acp]-methyl-ester:NADP+ oxidoreductase | H(+) + NADPH + Enoylglutaryl-[acp] methyl ester <=> NADP(+) + Glutaryl-[acp] methyl ester | intracellular | 1.3.1.10 | fabI [RC0494] | -
MNXR61371_i: glutaryl-[acp]-methyl-ester:malonyl-[acyl-carrier protein] C-acyltransferase (decarboxylating) | CO(2) + holo-[acyl-carrier protein] + 3-Ketopimeloyl-[acp] methyl ester <=> carboxyacetyl-[acyl-carrier protein] + Glutaryl-[acp] methyl ester | intracellular | 2.3.1.179, 2.3.1.41 | fabF [RC1186] | -
MNXR61367_i: malonyl-[acyl-carrier protein]-methyl-ester:malonyl-[acyl-carrier protein] C-acyltransferase | CO(2) + holo-[acyl-carrier protein] + 3-Ketoglutaryl-[acp] methyl ester <=> carboxyacetyl-[acyl-carrier protein] + Malonyl-[acp] methyl ester | intracellular | 2.3.1.179, 2.3.1.41 | fabF [RC1186] | -
MNXR61372_i: 3-hydroxypimeloyl-[acp]-methyl-ester:NADP+ oxidoreductase | H(+) + NADPH + 3-Ketopimeloyl-[acp] methyl ester <=> NADP(+) + 3-Hydroxypimeloyl-[acp] methyl ester | intracellular | 1.1.1.100 | fabG [RC1183] | -
MNXR61373_i: 3-hydroxypimeloyl-[acp]-methyl-ester hydro-lyase | H2O + Enoylpimeloyl-[acp] methyl ester <=> 3-Hydroxypimeloyl-[acp] methyl ester | intracellular | 4.2.1.59 | fabZ [RC0009] | -
MNXR61374_i: pimelyl-[acyl-carrier protein]-methyl-ester:NADP+ oxidoreductase | H(+) + NADPH + Enoylpimeloyl-[acp] methyl ester <=> Pimelyl-[acyl-carrier protein] methyl ester + NADP(+) | intracellular | 1.3.1.10 | fabI [RC0494] | -

Genes: RC_RS03890, fabG, fabZ, fabI, fabF